alkane biosynthesis II in Stanieria cyanosphaera
Subsystem of Stanieria-Cyanosphaera (paromita98/RECONSTRUCTION-OF-GENOME-SCALE-METABOLIC-MODEL), a genome-scale metabolic model of Stanieria cyanosphaera. It holds 33 reactions.

reaction | equation | compartment | EC | gene rule | PMID
Butanoate:CoA ligase (AMP-forming) | ATP + CoA + Butyrate => PPi + H+ + AMP + Butyryl-CoA | cytosol | 6.2.1.3 | - | -
Palmitate:CoA ligase (AMP-forming) | ATP + CoA + Palmitate => PPi + H+ + AMP + Palmitoyl-CoA | cytosol | 6.2.1.3 | - | -
FACOAL140(ISO) | ATP + CoA + fa1 => PPi + AMP + fa1coa | cytosol | 6.2.1.3 | - | -
FACOAL150(anteiso) | ATP + CoA + fa4 => PPi + AMP + fa4coa | cytosol | 6.2.1.3 | - | -
FACOAL150(ISO) | ATP + CoA + fa3 => PPi + AMP + fa3coa | cytosol | 6.2.1.3 | - | -
FACOAL160(ISO) | ATP + CoA + fa6 => PPi + AMP + fa6coa | cytosol | 6.2.1.3 | - | -
FACOAL170(anteiso) | ATP + CoA + fa12 => PPi + AMP + fa12coa | cytosol | 6.2.1.3 | - | -
FACOAL170(ISO) | ATP + CoA + fa11 => PPi + AMP + fa11coa | cytosol | 6.2.1.3 | - | -
acyl-coenzyme A ligase | ATP + CoA + Myristic acid => PPi + H+ + AMP + Myristoyl-CoA | cytosol | 6.2.1.3 | - | -
fatty-acid-CoA ligase (decanoate transport via vectoral Co-A coupling) | ATP [cytosol] + CoA [cytosol] + H+ [extracellular space] + Decanoate [extracellular space] => PPi [cytosol] + 2 H+ [cytosol] + AMP [cytosol] + Decanoyl-CoA [cytosol] | several | 6.2.1.3 | - | -
fatty-acid-CoA ligase (dodecanoate transport via vectoral Co-A coupling) | ATP [cytosol] + CoA [cytosol] + H+ [extracellular space] + ddca [extracellular space] => PPi [cytosol] + 2 H+ [cytosol] + AMP [cytosol] + Lauroyl-CoA [cytosol] | several | 6.2.1.3 | - | -
fatty-acid-CoA ligase (tetradecanoate transport via vectoral Co-A coupling) | ATP [cytosol] + CoA [cytosol] + H+ [extracellular space] + Myristic acid [extracellular space] => PPi [cytosol] + 2 H+ [cytosol] + AMP [cytosol] + Myristoyl-CoA [cytosol] | several | 6.2.1.3 | - | -
fatty-acid-CoA ligase (tetradecenoate transport via vectoral Co-A coupling) | ATP [cytosol] + CoA [cytosol] + H+ [extracellular space] + tetradecenoate [extracellular space] => PPi [cytosol] + H+ [cytosol] + AMP [cytosol] + Tetradecenoyl-CoA [cytosol] | several | 6.2.1.3 | - | -
fatty-acid-CoA ligase (hexadecanoate transport via vectoral Co-A coupling) | ATP [cytosol] + CoA [cytosol] + H+ [extracellular space] + Palmitate [extracellular space] => PPi [cytosol] + 2 H+ [cytosol] + AMP [cytosol] + Palmitoyl-CoA [cytosol] | several | 6.2.1.3 | - | -
fatty-acid-CoA ligase (hexadecenoate transport via vectoral Co-A coupling) | ATP [cytosol] + CoA [cytosol] + H+ [extracellular space] + hexadecenoate [extracellular space] => PPi [cytosol] + H+ [cytosol] + AMP [cytosol] + Hexadecenoyl-CoA [cytosol] | several | 6.2.1.3 | - | -
fatty-acid-CoA ligase (octadecanoate transport via vectoral Co-A coupling) | ATP [cytosol] + CoA [cytosol] + H+ [extracellular space] + ocdca [extracellular space] => PPi [cytosol] + 2 H+ [cytosol] + AMP [cytosol] + strcoa [cytosol] | several | 6.2.1.3 | - | -
fatty-acid-CoA ligase (octadecenoate transport via vectoral Co-A coupling) | ATP [cytosol] + CoA [cytosol] + H+ [extracellular space] + octadecenoate [extracellular space] => PPi [cytosol] + H+ [cytosol] + AMP [cytosol] + Octadecenoyl-CoA [cytosol] | several | 6.2.1.3 | - | -
fatty-acid-CoA ligase (hexanoate transport via vectoral Co-A coupling) | ATP [cytosol] + CoA [cytosol] + H+ [extracellular space] + Hexanoate [extracellular space] => PPi [cytosol] + 2 H+ [cytosol] + AMP [cytosol] + Hexanoyl-CoA [cytosol] | several | 6.2.1.3 | - | -
fatty-acid-CoA ligase (octanoate transport via vectoral Co-A coupling) | ATP [cytosol] + CoA [cytosol] + H+ [extracellular space] + octanoate [extracellular space] => PPi [cytosol] + 2 H+ [cytosol] + AMP [cytosol] + Octanoyl-CoA [cytosol] | several | 6.2.1.3 | - | -
octanoyl-CoA ligase | ATP + CoA + octanoate => PPi + H+ + AMP + Octanoyl-CoA | cytosol | 6.2.1.3 | - | -
fatty-acid--CoA ligase (octadecynoate) | ATP + CoA + octadecynoate => PPi + AMP + Octadecynoyl-CoA | cytosol | 6.2.1.3 | - | -
acyl-coenzyme A ligase | ATP + CoA + ocdca => PPi + H+ + AMP + strcoa | cytosol | 6.2.1.3 | - | -
acyl-coenzyme A ligase | ATP + CoA + ddca => PPi + H+ + AMP + Lauroyl-CoA | cytosol | 6.2.1.3 | - | -
fatty-acid--CoA ligase (decanoate), peroxisomal | ATP + CoA + Decanoate => PPi + H+ + AMP + Decanoyl-CoA | cytosol | 6.2.1.3 | - | -
fatty-acid--CoA ligase (Iso-C16:1) | ATP + CoA + Fatty acid (Iso-C16:1) <=> PPi + H+ + AMP + Iso-C16:1 CoA | cytosol | 6.2.1.3 | - | -
fatty-acid--CoA ligase (anteiso-C17:1) | ATP + CoA + Fatty acid (Anteiso-C17:1) <=> PPi + H+ + AMP + Anteiso-C17:1 CoA | cytosol | 6.2.1.3 | - | -
fatty-acid--CoA ligase (Iso-C17:1) | ATP + CoA + Fatty acid (Iso-C17:1) <=> PPi + H+ + AMP + Iso-C17:1 CoA | cytosol | 6.2.1.3 | - | -
fatty-acid--CoA ligase (Iso-C14:0) | ATP + CoA + fa1 => PPi + AMP + Iso-C14:0 CoA | cytosol | 6.2.1.3 | - | -
fatty-acid--CoA ligase (anteiso-C15:0) | ATP + CoA + fa4 => PPi + AMP + Anteiso-C15:0 CoA | cytosol | 6.2.1.3 | - | -
fatty-acid--CoA ligase (Iso-C15:0) | ATP + CoA + fa3 => PPi + AMP + Iso-C15:0 CoA | cytosol | 6.2.1.3 | - | -
fatty-acid--CoA ligase (Iso-C16:0) | ATP + CoA + fa6 => PPi + AMP + Iso-C16:0 CoA | cytosol | 6.2.1.3 | - | -
fatty-acid--CoA ligase (Iso-C17:0) | ATP + CoA + fa11 => PPi + AMP + Iso-C17:0 CoA | cytosol | 6.2.1.3 | - | -
acyl coa transferase (c18:1(c9)) | ATP + CoA + Oleate => PPi + H+ + AMP + cis-octadec-9-enoyl-coa | cytosol | 6.2.1.3 | - | -